Peptidoglycan biosynthesis in Acinetobacter baumannii strain 470.3347
Subsystem of iCN718 strain model 470.3347, a genome-scale metabolic model of Acinetobacter baumannii strain 470.3347. It holds 11 reactions and 9 genes.

1. UDP-N-acetylmuramoyl-L-alanine synthetase, EC 6.3.2.8
   L-Alanine + ATP C10H12N5O13P3 + UDP-N-acetylmuramate → ADP C10H12N5O10P2 + H+ + Phosphate + UDP-N-acetylmuramoyl-L-alanine  (cytosol)
   Genes: ABAYE0149

2. UDP-N-acetylmuramoyl-L-alanyl-D-glutamate synthetase, EC 6.3.2.9
   ATP C10H12N5O13P3 + D-Glutamate + UDP-N-acetylmuramoyl-L-alanine → ADP C10H12N5O10P2 + H+ + Phosphate + UDP-N-acetylmuramoyl-L-alanyl-D-glutamate  (cytosol)
   Genes: ABAYE3524

3. UDP-N-acetylmuramoyl-L-alanyl-D-glutamyl-meso-2,6-diaminopimelate synthetase, EC 6.3.2.13
   Meso-2,6-Diaminoheptanedioate + ATP C10H12N5O13P3 + UDP-N-acetylmuramoyl-L-alanyl-D-glutamate → ADP C10H12N5O10P2 + H+ + Phosphate + UDP-N-acetylmuramoyl-L-alanyl-D-gamma-glutamyl-meso-2,6-diaminopimelate  (cytosol)
   Genes: ABAYE0283

4. UDP-N-acetylmuramoyl-L-alanyl-D-glutamyl-meso-2,6-diaminopimeloyl-D-alanyl-D-alanine synthetase, EC 6.3.2.10
   D-Alanyl-D-alanine + ATP C10H12N5O13P3 + UDP-N-acetylmuramoyl-L-alanyl-D-gamma-glutamyl-meso-2,6-diaminopimelate → ADP C10H12N5O10P2 + H+ + Phosphate + UDP-N-acetylmuramoyl-L-alanyl-D-glutamyl-meso-2,6-diaminopimeloyl-D-alanyl-D-alanine  (cytosol)
   Genes: ABAYE0284

5. Phospho-N-acetylmuramoyl-pentapeptide-transferase (meso-2,6-diaminopimelate), EC 2.7.8.13
   Undecaprenyl phosphate + UDP-N-acetylmuramoyl-L-alanyl-D-glutamyl-meso-2,6-diaminopimeloyl-D-alanyl-D-alanine → Undecaprenyl-diphospho-N-acetylmuramoyl-L-alanyl-D-glutamyl-meso-2,6-diaminopimeloyl-D-alanyl-D-alanine + UMP C9H11N2O9P  (cytosol)
   Genes: ABAYE0285

6. UDP-N-acetylglucosamine-N-acetylmuramyl-(pentapeptide)pyrophosphoryl-undecaprenol N-acetylglucosamine transferase, EC 2.4.1.227
   UDP-N-acetyl-D-glucosamine + Undecaprenyl-diphospho-N-acetylmuramoyl-L-alanyl-D-glutamyl-meso-2,6-diaminopimeloyl-D-alanyl-D-alanine → H+ + Undecaprenyl-diphospho-N-acetylmuramoyl-(N-acetylglucosamine)-L-ala-D-glu-meso-2,6-diaminopimeloyl-D-ala-D-ala + UDP C9H11N2O12P2  (cytosol)
   Genes: ABAYE0148

7. GLNSP3, EC 6.3.1.2
   ATP C10H12N5O13P3 + Ammonium + Undecaprenyl-diphospho-N-acetylmuramoyl-(N-acetylglucosamine)-L-ala-D-glu-meso-2,6-diaminopimeloyl-D-ala-D-ala → ADP C10H12N5O10P2 + H+ + Phosphate + Undecaprenyl-diphospho-N-acetylmuramoyl-(N-acetylglucosamine)-L-alanyl-D-glutaminyl-meso-2,6-diaminopimeloyl-D-alanyl-D-alanine  (cytosol)
   Genes: ABAYE1126 or ABAYE1425

8. PPEPTIDO
   Undecaprenyl-diphospho-N-acetylmuramoyl-(N-acetylglucosamine)-L-alanyl-D-glutaminyl-meso-2,6-diaminopimeloyl-D-alanyl-D-alanine → Ppeptido + Undecaprenyl diphosphate  (cytosol)

9. PEPTIDO
   D-Alanine [cytosol] + Ppeptido [cytosol] → 0.8 D-Alanine [extracellular space] + 0.9208 Peptido [cytosol]

10. Undecaprenyl-diphosphatase
   H2O + Undecaprenyl diphosphate → H+ + Phosphate + Undecaprenyl phosphate  (cytosol)
   Genes: ABAYE0716

11. LADMA6
   5 Glycine + Undecaprenyl-diphospho-N-acetylmuramoyl-L-alanyl-D-glutamyl-meso-2,6-diaminopimeloyl-D-alanyl-D-alanine → Undecaprenyl-diphospho-N-acetylmuramoyl-(N-acetylglucosamine)-L-alanyl-D-glutaminyl-meso-2,6-diaminopimeloyl-D-alanyl-D-alanine  (cytosol)

Genes: ABAYE0149, ABAYE3524, ABAYE0283, ABAYE0284, ABAYE0285, ABAYE0148, ABAYE1126, ABAYE1425, ABAYE0716